P1_A10 (Mvgnu/glyclact): PHAs Metabolism
Organism: an organism or community that the file does not name
4 reactions.
The model file names no subsystems; reactions are grouped by the subsystem or pathway that their identifiers have in BiGG, VMH, KEGG or MetaCyc, so a group may be only a fragment of its pathway.

1. 3 Hydroxyacyl ACPCoA Transacylase (3HAACOAT80)
   (R)-3-Hydroxyoctanoyl-[acyl-carrier protein] + CoA ⇌ Acyl carrier protein + (R)-Hydroxyoctanoyl-CoA  (cytosol)

2. 3 hydroxyacyl Coa dehydratase   3R  3 hydroxyoctanoyl CoA (RECOAH3)
   (R)-Hydroxyoctanoyl-CoA ⇌ H2O + Trans-Oct-2-enoyl-CoA  (cytosol)

3. R 3 Hydroxyacid Acyl CoA Synthetase  C101 (ACSPHAC101)
   3 Hydroxy 4Z decenic acid + ATP + CoA → 3 Hydroxy 4Z decenoyl CoA + AMP + Diphosphate  (cytosol)

4. 3 hydroxyacyl Coa dehydratase   R  3 hydroxy  4Z  decenyl CoA (RECOAH26)
   3 Hydroxy 4Z decenoyl CoA ⇌ 2 trans 4 cis decadienoyl CoA + H2O  (cytosol)